One subsystem of 1009464.3 (emmamglass/Gardnerella_Pangenome), a genome-scale metabolic model of Gardnerella vaginalis HMP9231: 3 reactions and 3 genes.
The model file names no subsystems; reactions are grouped by the subsystem or pathway that their identifiers have in BiGG, VMH, KEGG or MetaCyc, so a group may be only a fragment of its pathway.
Gene identifiers with a prefix, such as sff:FOB90_08355, appear to be sequence matches in KEGG and can belong to other species.

- Serotonin + Acetyl-CoA → N-Acetylserotonin + CoA + H+ in the cytosol. Acetyl-CoA:aralkylamine N-acetyltransferase (EC 2.3.1.87), encoded by sff:FOB90_08355.
- O2 + L-Tryptophan → Indole-3-acetamide + H2O + CO2 in the cytosol. L-Tryptophan:oxygen 2-oxidoreductase(decarboxylating) (EC 1.13.12.3), no gene assigned.
- Indole-3-acetamide + H2O → Indoleacetate + NH3 in the cytosol. Indole Acetamide Hydrolase (EC 3.5.1.4), encoded by vei:Veis_0353 or lagg:B0E33_10030.

Genes: vei:Veis_0353, lagg:B0E33_10030, sff:FOB90_08355

Subsystem: Tryptophan metabolism